One subsystem of AGORA2 Klebsiella pneumoniae UHKPC81, a genome-scale metabolic model of Klebsiella pneumoniae UHKPC81, version 2.01: 7 reactions and 17 genes.
Reactions are grouped by the subsystem they have in other AGORA2 strains.

1. CMP-N-acetylneuraminate:alpha-N-acetylneuraminyl-2,3-beta-D-galactoside alpha-2,8-N-acetylneuraminyltransferase
   CMP-N-acetyl-beta-neuraminate(2-) + alpha-N-acetylneuraminosyl-(2->3)-beta-D-galactosyl-(1->4)-beta-D-glucosylceramide(1-) ⇌ CMP + GD3 + H+  (cytoplasm)
   Genes: WP_004144656.1 or HK36_RS06310

2. CMP-N-acetylneuraminate:alpha-N-acetylneuraminyl-2,3-beta-D-galactoside alpha-2,8-N-acetylneuraminyltransferase
   alpha-N-Acetylneuraminyl-2,3-beta-D-galactosyl-R + CMP-N-acetyl-beta-neuraminate(2-) ⇌ alpha-N-Acetylneuraminyl-2,8-alpha-N-acetylneuraminyl-2,3-beta-D- galactosyl-R + CMP + H+  (cytoplasm)
   Genes: HK36_RS06310 or WP_004144656.1

3. Acylneuraminyl hydrolase
   N-acetylneuraminate + GT1b ⇌ GQ1 + H2O  (cytoplasm)
   Genes: WP_002912825.1 or WP_004174521.1 or HK36_RS21005 or HK36_RS10555 or HK36_RS14440

4. Acylneuraminyl hydrolase
   N-acetylneuraminate + D-galactosyl-N-acylsphingosine + H+ ⇌ N-Acetylneuraminyl-Galactosylceramide + H2O  (cytoplasm)
   Genes: HK36_RS21005 or WP_004174521.1 or WP_002912825.1 or HK36_RS10555 or HK36_RS14440

5. beta-L-galactose-1-phosphate phosphohydrolase
   D-galactopyranose 1-phosphate + H2O ⇌ L-Galactose + phosphate  (cytoplasm)
   Genes: WP_002911505.1

6. D-Galactosyl-N-acetyl-D-galactosaminyl-(N-acetylneuraminyl)-D- galactosyl-D-glucosylceramide galactohydrolase
   ganglioside GM1 + H2O ⇌ N-Acetyl-D-galactosaminyl-1,4-beta-N-acetylneuraminyl-2,3-alpha-D- galactosyl-1,4-beta-D-glucosylceramide + D-Galactose  (cytoplasm)
   Genes: HK36_RS09410 or WP_020802431.1 or HK36_RS20575 or HK36_RS06605 or HK36_RS21855 or WP_020802621.1 or WP_020801695.1

7. UDP-alpha-D-galactose:D-galactosyl-(1->4)-beta-D-glucosyl-R 3-beta-galactosyltransferase
   D-Galactosyl-1,4-beta-D-glucosyl-R + UDP-D-galactose(2-) ⇌ D-Galactosyl-1,3-beta-D-galactosyl-1,4-beta-D-glucosyl-R + H+ + UDP  (cytoplasm)
   Genes: HK36_RS21680 or WP_002889374.1

Subsystem: N-glycan degradation